AGORA2 Escherichia coli O104 H4 str 11 02913: Phenylpropanoid biosynthesis
Organism: Escherichia coli O104 H4 str 11 02913
4 reactions and 2 genes.

- Coniferaldehyde + H2O + NADP+ <=> Ferulate + 2 H+ + NADPH in the cytosol. Coniferyl aldehyde:NADP oxidoreductase, encoded by WP_000173200.1 or BAE57_RS01175.
- Coniferaldehyde + H2O + NAD+ <=> Ferulate + 2 H+ + NADH in the cytosol. Coniferyl aldehyde:NAD oxidoreductase, encoded by WP_000173200.1 or BAE57_RS01175.
- H2O + NADP+ + Sinapaldehyde <=> 2 H+ + NADPH + Sinapate in the cytosol. sinapoyl aldehyde:NADP oxidoreductase, encoded by BAE57_RS01175 or WP_000173200.1.
- H2O + NAD+ + Sinapaldehyde <=> 2 H+ + NADH + Sinapate in the cytosol. sinapoyl aldehyde:NAD oxidoreductase, encoded by WP_000173200.1 or BAE57_RS01175.